KBase model GCF_000816085.1: Galactose metabolism
Organism: Staphylococcus hyicus
4 reactions and 7 genes.
The model file names no subsystems; reactions are grouped by the subsystem or pathway that their identifiers have in BiGG, VMH, KEGG or MetaCyc, so a group may be only a fragment of its pathway.

1. Lactose 6-phosphate 6-phosphogalactohydrolase, EC 3.2.1.85
   H2O + Lactose-6-phosphate => beta-D-Glucose + 6-Phospho-D-galactose  (cytosol)
   Genes: lacG [SHYC_RS03290]
   KEGG R06110

2. D-Galactose 6-phosphate ketol-isomerase, EC 5.3.1.26
   6-Phospho-D-galactose <=> D-Tagatose 6-phosphate  (cytosol)
   Genes: lacA [SHYC_RS03265] or lacB [SHYC_RS03270]
   KEGG R03240

3. ATP:D-tagatose-6-phosphate 1-phosphotransferase, EC 2.7.1.11, 2.7.1.144, 2.7.1.56
   ATP + D-Tagatose 6-phosphate <=> ADP + H+ + D-Tagatose 1,6-biphosphate  (cytosol)
   Genes: (pfkB [SHYC_RS09955] and SHYC_RS07315) or pfkA [SHYC_RS05945]
   KEGG R03236

4. D-tagatose 1,6-bisphosphate D-glyceraldehyde-3-phosphate-lyase (glycerone-phosphate-forming), EC 4.1.2.40
   D-Tagatose 1,6-biphosphate <=> Glycerone-phosphate + Glyceraldehyde3-phosphate  (cytosol)
   Genes: lacD [SHYC_RS03275]
   KEGG R01069

Genes: pfkB, SHYC_RS07315, pfkA, lacD, lacA, lacB, lacG